585528.6 (emmamglass/bacterialvaginosis_interactions): Phenylalanine, tyrosine and tryptophan biosynthesis
Organism: Gardnerella vaginalis ATCC 14018 = JCM 11026
14 reactions and 12 genes.
The model file names no subsystems; reactions are grouped by the subsystem or pathway that their identifiers have in BiGG, VMH, KEGG or MetaCyc, so a group may be only a fragment of its pathway.
Identifiers like gvg:HMPREF0421_21122 are KEGG genes, often of other species, which seem to stand in for this genome's matching genes.

reaction | equation | compartment | EC | gene rule | PMID
rxn19253_c: L-Arogenate hydro-lyase (decarboxylating) | Pretyrosine + H+ → L-Phenylalanine + H2O + CO2 | cytosol | 4.2.1.51, 4.2.1.91 | gvg:HMPREF0421_21122 or vbr:A6E01_16510 or bbay:A4V04_08065 | -
rxn38274_c: ANPRT | Anthranilate + PRPP → N-5-phosphoribosyl-anthranilate + PPi + H+ | cytosol | 2.4.2.18 | daa:AKL17_1428 | -
rxn02508_c: N-(5-Phospho-beta-D-ribosyl)anthranilate ketol-isomerase | N-5-phosphoribosyl-anthranilate ⇌ 1-(2-carboxyphenylamino)-1-deoxyribulose 5-phosphate | cytosol | 5.3.1.24 | - | -
rxn02507_c: 1-(2-Carboxyphenylamino)-1-Deoxy-D-Ribulose-5-Phosphate Carboxy-Lyase(Cyclizing) | 1-(2-carboxyphenylamino)-1-deoxyribulose 5-phosphate + H+ → H2O + CO2 + Indoleglycerol phosphate | cytosol | 4.1.1.48 | - | -
rxn38710_c: ATP:shikimate 3-phosphotransferase | Shikimate + ATP ⇌ ADP + H+ + 3-phosphoshikimate | cytosol | 2.7.1.71 | gvg:HMPREF0421_21086 | -
rxn33166_c: 3-Phosphoshikimate 1-Carboxyvinyltransferase | 3-phosphoshikimate + Phosphoenolpyruvate → 5-O--1-Carboxyvinyl-3-phosphoshikimate + Phosphate | cytosol | 2.5.1.19 | gvg:HMPREF0421_20573 | -
rxn32460_c: Chorismate Synthase | 5-O--1-Carboxyvinyl-3-phosphoshikimate → Phosphate + Chorismate | cytosol | 4.2.3.5 | gvg:HMPREF0421_21087 | -
rxn33299_c: Chorismate Mutase | Chorismate → Prephenate | cytosol | 5.4.99.5 | gvg:HMPREF0421_21122 or gvg:HMPREF0421_20057 | -
rxn33078_c: Prephenate Dehydrogenase | NAD + Prephenate → NADH + CO2 + p-hydroxyphenylpyruvate | cytosol | 1.3.1.12 | gvg:HMPREF0421_21121 | -
rxn33346_c: Prephenate Dehydratase | H+ + Prephenate → H2O + CO2 + Phenylpyruvate | cytosol | 4.2.1.51, 4.2.1.91 | gvg:HMPREF0421_21122 or vbr:A6E01_16510 or bbay:A4V04_08065 | -
rxn27110_c: Shikimate 5-Dehydrogenase | NADP + Shikimate ⇌ NADPH + H+ + 3-Dehydroshikimate | cytosol | 1.1.1.25, 1.1.1.282 | gvg:HMPREF0421_20764 | -
rxn30580_c: 3-DEHYDROQUINATE-DEHYDRATASE-RXN | 5-Dehydroquinate ⇌ 3-Dehydroshikimate + H2O | cytosol | 4.2.1.10 | gvg:HMPREF0421_21085 | -
rxn38069_c: Dahpsyn-Rxn.N | H2O + Phosphoenolpyruvate + D-Erythrose4-phosphate → Phosphate + DAHP | cytosol | 2.5.1.54, 4.1.2.15 | gvg:HMPREF0421_20347 | -
rxn32559_c: 3-Dehydroquinate-Synthase-Rxn.D | DAHP → Phosphate + 5-Dehydroquinate | cytosol | 4.2.3.4 | gvg:HMPREF0421_21086 | -

Genes: gvg:HMPREF0421_21121, gvg:HMPREF0421_21122, vbr:A6E01_16510, bbay:A4V04_08065, gvg:HMPREF0421_20057, daa:AKL17_1428, gvg:HMPREF0421_20573, gvg:HMPREF0421_21085, gvg:HMPREF0421_21086, gvg:HMPREF0421_20764, gvg:HMPREF0421_20347, gvg:HMPREF0421_21087